Pantothenate and CoA biosynthesis in Limosilactobacillus mucosae
Subsystem of Lactobacillus mucosae CRL573 (Tjmoutinho/Lactobacillus), a genome-scale metabolic model of Limosilactobacillus mucosae. It holds 11 reactions and 9 genes.
The model file names no subsystems; reactions are grouped by the subsystem or pathway that their identifiers have in BiGG, VMH, KEGG or MetaCyc, so a group may be only a fragment of its pathway.

reaction | equation | compartment | EC | gene rule | PMID
ATP:pantothenate 4'-phosphotransferase | ATP + PAN <-> ADP + H+ + 4-phosphopantothenate | cytosol | 2.7.1.33 | 97478_._10_._peg_._1766 or 97478_._10_._peg_._1766 | -
(R)-4'-Phosphopantothenate:L-cysteine ligase | CTP + L-Cysteine + 4-phosphopantothenate -> PPi + CMP + 2 H+ + (R)-4'-Phosphopantothenoyl-L-cysteine | cytosol | 6.3.2.5 | 97478_._10_._peg_._1577 or 97478_._10_._peg_._1578 | -
ATP:pantothenate 4'-phosphotransferase | ATP + N-Pantothenoylcysteine <-> ADP + H+ + (R)-4'-Phosphopantothenoyl-L-cysteine | cytosol | 2.7.1.33 | 97478_._10_._peg_._1766 | -
N-[(R)-4'-Phosphopantothenoyl]-L-cysteine carboxy-lyase | H+ + (R)-4'-Phosphopantothenoyl-L-cysteine -> CO2 + Phosphopantetheine | cytosol | 4.1.1.36 | (97478_._10_._peg_._1577 or 97478_._10_._peg_._1578) and (97478_._10_._peg_._1577 or 97478_._10_._peg_._1578) | -
ATP:pantetheine-4'-phosphate adenylyltransferase | ATP + Phosphopantetheine <-> PPi + Dephospho-CoA | cytosol | 2.7.7.3 | 97478_._10_._peg_._935 or 97478_._10_._peg_._936 | -
ATP:dephospho-CoA 3'-phosphotransferase | ATP + Dephospho-CoA -> ADP + CoA + H+ | cytosol | 2.7.1.24 | 97478_._10_._peg_._1687 or 97478_._10_._peg_._1688 | -
ATP:pantothenate 4'-phosphotransferase | ATP + Pantetheine <-> ADP + H+ + Phosphopantetheine | cytosol | 2.7.1.33, 2.7.1.34 | 97478_._10_._peg_._1766 | -
(R)-4'-Phosphopantothenate:L-cysteine ligase | ATP + L-Cysteine + 4-phosphopantothenate -> PPi + AMP + 2 H+ + (R)-4'-Phosphopantothenoyl-L-cysteine | cytosol | 6.3.2.5, 6.3.2.51 | 97478_._10_._peg_._1577 or 97478_._10_._peg_._1578 | -
(R)-Pantoate:NADP+ 2-oxidoreductase | NADP + Pantoate <-> NADPH + H+ + 2-Dehydropantoate | cytosol | 1.1.1.169 | 97478_._10_._peg_._2597 or 97478_._10_._peg_._2597 | -
5,10-Methylenetetrahydrofolate:3-methyl-2-oxobutanoate hydroxymethyltransferase | H2O + 3-Methyl-2-oxobutanoate + 5-10-Methylenetetrahydrofolate <-> Tetrahydrofolate + 2-Dehydropantoate | cytosol | 2.1.2.11 | 97478_._10_._peg_._99 | -
CoA:apo-[acyl-carrier-protein] pantetheinephosphotransferase | CoA + apo-ACP -> Adenosine 3-5-bisphosphate + ACP | cytosol | 2.7.8.-, 2.7.8.7 | - | -